Cardiolipin Biosynthesis CL(18:1(9Z)/18:0/18:4(6Z,9Z,12Z,15Z)/22:5(7Z,10Z,13Z,16Z,19Z)) (SMP0652607)

Organism: Rattus norvegicus
Category: Metabolite Pathway / Metabolic

Description:
Cardiolipin (CL) is an important component of the inner mitochondrial membrane where it constitutes about 20% of the total lipid composition. It is essential for the optimal function of numerous enzymes that are involved in mitochondrial energy metabolism (Wikipedia). Cardiolipin biosynthesis occurs mainly in the mitochondria, but there also exists an alternative synthesis route for CDP-diacylglycerol that takes place in the endoplasmic reticulum. This second route may supplement this pathway. All membrane-localized enzymes are coloured dark green in the image. First, dihydroxyacetone phosphate (or glycerone phosphate) from glycolysis is used by the cytosolic enzyme glycerol-3-phosphate dehydrogenase [NAD(+)] to synthesize sn-glycerol 3-phosphate. Second, the mitochondrial outer membrane enzyme glycerol-3-phosphate acyltransferase esterifies an acyl-group to the sn-1 position of sn-glycerol 3-phosphate to form 1-acyl-sn-glycerol 3-phosphate (lysophosphatidic acid or LPA). Third, the enzyme 1-acyl-sn-glycerol-3-phosphate acyltransferase converts LPA into phosphatidic acid (PA or 1,2-diacyl-sn-glycerol 3-phosphate) by esterifying an acyl-group to the sn-2 position of the glycerol backbone. PA is then transferred to the inner mitochondrial membrane to continue cardiolipin synthesis. Fourth, magnesium-dependent phosphatidate cytidylyltransferase catalyzes the conversion of PA into CDP-diacylglycerol. Fifth, CDP-diacylglycerol--glycerol-3-phosphate 3-phosphatidyltransferase synthesizes phosphatidylglycerophosphate (PGP). Sixth, phosphatidylglycerophosphatase and protein-tyrosine phosphatase dephosphorylates PGP to form phosphatidylglycerol (PG). Last, cardiolipin synthase catalyzes the synthesis of cardiolipin by transferring a phosphatidyl group from a second CDP-diacylglycerol to PG. It requires a divalent metal cation cofactor.

References:
PMID 15057822, PMID 22673903, PMID 15489334, PMID 15632090